Path2Models BMID000000141239: Polyketide sugar unit biosynthesis
Organism: Clostridium beijerinckii (strain ATCC 51743 / NCIMB 8052)
4 reactions and 17 genes.
The model assigns no subsystems; reactions are grouped by the KEGG pathway of their KEGG reaction, so a group may be only a fragment of its pathway. Arrows are two-way because the pipeline did not curate directions.

- H(+) + dTDP-4-dehydro-6-deoxy-L-mannose(2-) + NADPH ⇌ NADP(+) + dTDP-6-deoxy-beta-L-mannose in the intracellular. dTDP-6-deoxy-L-talose:NADP+ 4-oxidoreductase (EC 1.1.1.133, 1.1.1.134), encoded by Cbei_2579 or Cbei_4752 or MetaCyc_GHL5_2667_MONOMER or MetaCyc_GHL5_4854_MONOMER.
- dTDP-4-dehydro-6-deoxy-L-mannose(2-) ⇌ dTDP-4-dehydro-6-deoxy-alpha-D-glucose in the intracellular. dTDP-4-dehydro-6-deoxy-D-glucose 3,5-epimerase (EC 5.1.3.13), encoded by Cbei_2601 or Cbei_4755 or MetaCyc_GHL5_2689_MONOMER or MetaCyc_GHL5_4857_MONOMER.
- H2O + dTDP-4-dehydro-6-deoxy-alpha-D-glucose ⇌ dTDP-alpha-D-glucose in the intracellular. dTDPglucose 4,6-hydro-lyase (EC 4.2.1.46), encoded by Cbei_2578 or Cbei_4712 or Cbei_4754 or MetaCyc_GHL5_2666_MONOMER or MetaCyc_GHL5_4856_MONOMER.
- H(+) + diphosphate(3-) + dTDP-alpha-D-glucose ⇌ H(+) + dTTP(3-) + alpha-D-glucose 1-phosphate(2-) in the intracellular. dTTP:alpha-D-glucose-1-phosphate thymidylyltransferase (EC 2.7.7.24, 2.7.7.33), encoded by Cbei_2602 or Cbei_4756 or MetaCyc_GHL5_2690_MONOMER or MetaCyc_GHL5_4858_MONOMER.